One subsystem of AGORA2 Klebsiella pneumoniae subsp pneumoniae KPNIH9, a genome-scale metabolic model of Klebsiella pneumoniae subsp pneumoniae KPNIH9, version 2.01: 29 reactions and 59 genes.
Reactions are grouped by the subsystem they have in other AGORA2 strains.

- ammonioacetone + H2O + O2 → Hydrogen peroxide + methylglyoxal + Ammonium in the cytoplasm. Aminoacetone:Oxygen Oxidoreductase (Deaminating) (Flavin-Containing) (EC 1.4.3.21, 1.4.3.4, 1.4.3.6), encoded by KPNIH9_RS17885.
- L-aspartate + ATP → 4-Phospho-L-aspartate + ADP in the cytoplasm. aspartate kinase, irreversible, encoded by 1094169.3.1752.peg or 1094169.3.3826.peg or 1094169.3.4020.peg.
- L-Aspartate 4-semialdehyde + NADP+ + phosphate ⇌ 4-Phospho-L-aspartate + H+ + NADPH in the cytoplasm. aspartate-semialdehyde dehydrogenase (EC 1.2.1.11), encoded by 1094169.3.211_2.peg or 1094169.3.2351_2.peg or 1094169.3.4108_2.peg.
- Choline sulfate + H2O → Choline + H+ + sulfate in the cytoplasm. Choline sulfate sulfohydrolase (EC 3.1.6.6), encoded by KPNIH9_RS26060.
- Choline + NAD+ → betaine aldehyde + H+ + NADH in the cytoplasm. choline dehydrogenase (EC 1.1.1.-, 1.1.1.1), encoded by KPNIH9_RS24585 or WP_004150827.1 or KPNIH9_RS03910 or WP_002886990.1 or WP_002901714.1 or WP_004151585.1 or KPNIH9_RS12495 or KPNIH9_RS13610 or WP_002901258.1 or WP_004151427.1 or KPNIH9_RS10865 or KPNIH9_RS15770 or WP_004151164.1 or KPNIH9_RS0128795 or KPNIH9_RS12035 or WP_002904422.1.
- betaine aldehyde + H2O + NAD+ → glycine betaine + 2 H+ + NADH in the cytoplasm. betaine-aldehyde dehydrogenase (EC 1.2.1.8), encoded by KPNIH9_RS24590.
- betaine aldehyde + H2O + NADP+ → glycine betaine + 2 H+ + NADPH in the cytoplasm. betaine-aldehyde dehydrogenase (EC 1.2.1.8), encoded by KPNIH9_RS24590.
- creatine + H2O ⇌ Sarcosine + Urea in the cytoplasm. Creatine amidinohydrolase, encoded by KPNIH9_RS20725.
- L-homoserine + NAD+ ⇌ L-Aspartate 4-semialdehyde + H+ + NADH in the cytoplasm. homoserine dehydrogenase (NADH) (EC 1.1.1.3), encoded by 1094169.3.1752_1.peg or 1094169.3.4020_1.peg.
- L-homoserine + NADP+ ⇌ L-Aspartate 4-semialdehyde + H+ + NADPH in the cytoplasm. homoserine dehydrogenase (NADPH) (EC 1.1.1.3), encoded by 1094169.3.1752.peg or 1094169.3.4020.peg.
- ATP + L-homoserine → ADP + H+ + O-phosphonato-L-homoserine(2-) in the cytoplasm. homoserine kinase (EC 2.7.1.39), encoded by 1094169.3.1751_6.peg.
- H2O + O-phosphonato-L-homoserine(2-) → phosphate + L-threonine in the cytoplasm. Threonine Synthase (EC 4.2.3.1), encoded by 1094169.3.1750.peg.
- L-threonine → Acetaldehyde + Glycine in the cytoplasm. Threonine aldolase, encoded by 1094169.3.4424.peg.
- Glycine + H+ + Lipoylprotein → S-Aminomethyldihydrolipoylprotein + CO2 in the cytoplasm. glycine-cleavage complex (EC 1.4.4.2), encoded by KPNIH9_RS16860 or WP_002909092.1.
- S-Aminomethyldihydrolipoylprotein + 5,6,7,8-Tetrahydrofolate → Dihydrolipolprotein + 5,10-Methylenetetrahydrofolate + Ammonium in the cytoplasm. glycine cleavage complex (EC 2.1.2.10), encoded by (KPNIH9_RS16850 and KPNIH9_RS16855) or KPNIH9_RS26100 or WP_004152007.1.
- Dihydrolipolprotein + NAD+ → H+ + Lipoylprotein + NADH in the cytoplasm. glycine-cleavage complex (EC 1.8.1.4), encoded by (KPNIH9_RS16860 and KPNIH9_RS16855) or (unknown gene and KPNIH9_RS16855 and unknown gene) or WP_004151782.1.
- Acetyl-CoA + Glycine → L-2-amino-3-oxobutanoic acid + CoA in the cytoplasm. glycine C-acetyltransferase irreversible, encoded by 1094169.3.4537_4.peg.
- NAD+ + L-threonine → L-2-amino-3-oxobutanoic acid + H+ + NADH in the cytoplasm. L-threonine dehydrogenase (EC 1.1.1.103), encoded by 1094169.3.4536.peg.
- L-threonine → 2-Oxobutanoate + Ammonium in the cytoplasm. L-Threonine Deaminase (EC 4.3.1.19), encoded by 1094169.3.5024_2.peg or 1094169.3.5312_3.peg.
- H2O + H+ + O-Carbamoyl-L-serine ⇌ CO2 + 2 Ammonium + Pyruvate in the cytoplasm. O-carbamoyl-L-serine ammonia-lyase (decarboxylating; pyruvate-forming), encoded by WP_004151445.1 or WP_002915259.1.
- Pyruvate + L-serine ⇌ L-alanine + 3-hydroxypyruvate in the cytoplasm. serine-pyruvate aminotransferase (EC 2.6.1.51), encoded by KPNIH9_RS07475 and KPNIH9_RS07475.
- H+ + 3-hydroxypyruvate + NADH ⇌ D-glycerate + NAD+ in the cytoplasm. glycerate dehydrogenase (EC 1.1.1.29), encoded by WP_002901726.1 or WP_002901726.1.
- H+ + 3-hydroxypyruvate + NADPH ⇌ D-glycerate + NADP+ in the cytoplasm. Glycerate dehydrogenase (NADP) (EC 1.1.1.79, 1.1.1.81), encoded by WP_002901726.1 or WP_002901726.1.
- 3-Phospho-D-glycerate + NAD+ ⇌ 3-phosphonatooxypyruvate(3-) + H+ + NADH in the cytoplasm. 3-Phospho-D-glycerateNAD+ 2-oxidoreductase (EC 1.1.1.95), encoded by 1094169.3.1276.peg or 1094169.3.1406.peg or 1094169.3.567.peg or 1094169.3.568.peg.
- 3-phosphonatooxypyruvate(3-) + L-glutamate → 2-Oxoglutarate + O-Phospho-L-serine in the cytoplasm. Phosphoserine Transaminase (EC 2.6.1.52), encoded by 1094169.3.4739_2.peg.
- H2O + O-Phospho-L-serine → phosphate + L-serine in the cytoplasm. Phosphoserine Phosphatase (L-Serine) (EC 3.1.3.3), encoded by 1094169.3.1247_4.peg or 1094169.3.1768_4.peg or 1094169.3.4379_6.peg.
- Hydrogen sulfide + L-serine → L-cysteine + H2O in the cytoplasm. L-Serine hydro-lyase (adding homocysteine), encoded by WP_004150913.1 or KPNIH9_RS24245.
- L-serine + 5,6,7,8-Tetrahydrofolate → Glycine + H2O + 5,10-Methylenetetrahydrofolate in the cytoplasm. glycine hydroxymethyltransferase, encoded by 1094169.3.4370.peg.
- D-serine → Ammonium + Pyruvate in the cytoplasm. d_Serine deaminase (EC 4.3.1.18), encoded by KPNIH9_RS13330 or WP_002923300.1.

Subsystem: Glycine, serine, alanine, and threonine metabolism